# Metabolic pathways - Clostridium argentinense (part 4 of 5)
KEGG pathway carg01100
Organism: Clostridium argentinense (Prokaryotes > Bacteria > Clostridia > Clostridium)
Derived from the reference map by orthology, which does not show that the pathway is active here.

[Further reactions]
D-Alanine <=> D-Alanyl-D-alanine. ATP + 2 D-Alanine <=> ADP + Orthophosphate + D-Alanyl-D-alanine (R01150, EC 6.3.2.4). Catalysed by D-alanine-D-alanine ligase: RSJ17_02385, RSJ17_21270.
D-Alanine <=> O-D-Alanyl-poly(ribitol phosphate). ATP + D-Alanine + Poly(ribitol phosphate) <=> AMP + Diphosphate + O-D-Alanyl-poly(ribitol phosphate) (R02718, EC 6.1.1.13). Catalysed by D-alanine--poly(phosphoribitol) ligase subunit 1: RSJ17_02580; D-alanine--poly(phosphoribitol) ligase subunit 2: RSJ17_02590.
D-Cysteine <=> Pyruvate. D-Cysteine + H2O <=> Hydrogen sulfide + Ammonia + Pyruvate (R01874, EC 4.4.1.15). Catalysed by D-cysteine desulfhydrase: RSJ17_17485.
3-Sulfinylpyruvate <=> 3-Sulfino-L-alanine. 3-Sulfino-L-alanine + 2-Oxoglutarate <=> 3-Sulfinylpyruvate + L-Glutamate (R02619, EC 2.6.1.1). Catalysed by aspartate aminotransferase: RSJ17_12090, RSJ17_14285; aspartate aminotransferase: RSJ17_02305.
L-Cysteine + [Enzyme]-cysteine <=> [Enzyme]-S-sulfanylcysteine. [Enzyme]-cysteine + L-Cysteine <=> [Enzyme]-S-sulfanylcysteine + L-Alanine (R07460, EC 2.8.1.7). Catalysed by cysteine desulfurase: RSJ17_08770, RSJ17_10135.
Mercaptopyruvate <=> L-Cysteine. L-Cysteine + 2-Oxoglutarate <=> Mercaptopyruvate + Glutamate (R00896, EC 2.6.1.1). Catalysed by aspartate aminotransferase: RSJ17_12090, RSJ17_14285; aspartate aminotransferase: RSJ17_02305.
Phosphoenolpyruvate <=> Pyruvate. Nucleoside triphosphate + Pyruvate <=> NDP + Phosphoenolpyruvate (R02320, EC 2.7.1.40). Catalysed by pyruvate kinase: RSJ17_17940.
Oxaloacetate <=> Pyruvate. Oxaloacetate + 2 Sodium cation <=> Pyruvate + CO2 + 2 Sodium cation (R12212, EC 7.2.4.2). Catalysed by oxaloacetate decarboxylase (Na+ extruding) subunit alpha: RSJ17_01315; carboxybiotin decarboxylase: RSJ17_03295.
L-Threonine O-3-phosphate <=> D-1-Aminopropan-2-ol O-phosphate. L-Threonine O-3-phosphate <=> D-1-Aminopropan-2-ol O-phosphate + CO2 (R06530, EC 4.1.1.81). Catalysed by threonine-phosphate decarboxylase: RSJ17_10340.
2-Oxoglutarate <=> Succinyl-CoA. 2-Oxoglutarate + CoA + NAD+ <=> Succinyl-CoA + CO2 + NADH + H+ (R08549, EC 1.2.1.105). Catalysed by dihydrolipoyl dehydrogenase: RSJ17_08750.
D-Glutamate <=> D-Glutamine. D-Glutamine + H2O <=> D-Glutamate + Ammonia (R01579, EC 3.5.1.2). Catalysed by glutaminase: RSJ17_11585.
5'-Methylthioadenosine <=> 5'-S-Methyl-5'-thioinosine. 5'-Methylthioadenosine + H2O <=> 5'-S-Methyl-5'-thioinosine + Ammonia (R09660, EC 3.5.4.31). Catalysed by 5-methylthioadenosine/S-adenosylhomocysteine deaminase: RSJ17_15795.
2-Methylpropanoyl-CoA <=> 2-Methylprop-2-enoyl-CoA. 2-Methylpropanoyl-CoA + Acceptor <=> 2-Methylprop-2-enoyl-CoA + Reduced acceptor (R02661, EC 1.3.8.1). Catalysed by butyryl-CoA dehydrogenase: RSJ17_19860.
(S)-Methylmalonate semialdehyde <=> Methylmalonate. (S)-Methylmalonate semialdehyde + NAD+ + H2O <=> Methylmalonate + NADH + H+ (R03869, EC 1.2.1.3). Catalysed by aldehyde dehydrogenase (NAD+): RSJ17_03050.
(S)-4-Hydroxymandelate <=> 4-Hydroxyphenylglyoxylate. (S)-4-Hydroxymandelate + Oxygen <=> 4-Hydroxyphenylglyoxylate + Hydrogen peroxide (R06633, EC 1.1.3.46). Catalysed by 4-hydroxymandelate oxidase: RSJ17_08045.
Glycerone phosphate <=> Methylglyoxal. Glycerone phosphate <=> Methylglyoxal + Orthophosphate (R01016, EC 4.2.3.3). Catalysed by methylglyoxal synthase: RSJ17_14195.
D-Fructose 6-phosphate <=> D-Fructose 1,6-bisphosphate. Diphosphate + D-Fructose 6-phosphate <=> Orthophosphate + D-Fructose 1,6-bisphosphate (R00764, EC 2.7.1.90). Catalysed by ATP-dependent phosphofructokinase / diphosphate-dependent phosphofructokinase: RSJ17_11895.
GTP <=> Guanosine 3'-diphosphate 5'-triphosphate. ATP + GTP <=> AMP + Guanosine 3'-diphosphate 5'-triphosphate (R00429, EC 2.7.6.5). Catalysed by GTP diphosphokinase / guanosine-3',5'-bis(diphosphate) 3'-diphosphatase: RSJ17_08615; GTP pyrophosphokinase: RSJ17_15565.
Guanosine 3',5'-bis(diphosphate) <=> GDP. Guanosine 3',5'-bis(diphosphate) + H2O <=> GDP + Diphosphate (R00336, EC 3.1.7.2). Catalysed by GTP diphosphokinase / guanosine-3',5'-bis(diphosphate) 3'-diphosphatase: RSJ17_08615.
GDP <=> GTP. GTP + Pyruvate <=> GDP + Phosphoenolpyruvate (R00430, EC 2.7.1.40). Catalysed by pyruvate kinase: RSJ17_17940.
GTP <=> 3',5'-Cyclic GMP. GTP <=> 3',5'-Cyclic GMP + Diphosphate (R00434, EC 4.6.1.1). Catalysed by adenylate cyclase, class 2: RSJ17_15485.
Guanine <=> GMP. GMP + Diphosphate <=> Guanine + 5-Phospho-alpha-D-ribose 1-diphosphate (R01229, EC 2.4.2.22, 2.4.2.8). Catalysed by hypoxanthine phosphoribosyltransferase: RSJ17_03260, RSJ17_08265; xanthine phosphoribosyltransferase: RSJ17_05790, RSJ17_16050.
Xanthine <=> Xanthosine 5'-phosphate. Xanthosine 5'-phosphate + Diphosphate <=> Xanthine + 5-Phospho-alpha-D-ribose 1-diphosphate (R02142, EC 2.4.2.22, 2.4.2.8). Catalysed by hypoxanthine phosphoribosyltransferase: RSJ17_03260, RSJ17_08265; xanthine phosphoribosyltransferase: RSJ17_05790, RSJ17_16050.
Xanthosine 5'-phosphate <=> Xanthosine. Xanthosine 5'-phosphate + H2O <=> Xanthosine + Orthophosphate (R02719, EC 3.1.3.5). Catalysed by 5'/3'-nucleotidase: RSJ17_03395; 5'-nucleotidase / UDP-sugar diphosphatase: RSJ17_17980.
Xanthosine <=> Xanthine. Xanthosine + Orthophosphate <=> Xanthine + alpha-D-Ribose 1-phosphate (R02297, EC 2.4.2.1). Catalysed by purine-nucleoside phosphorylase: RSJ17_12195, RSJ17_12200.
dGTP <=> dGMP. dGTP + H2O <=> dGMP + Diphosphate (R01855, EC 3.6.1.-). Catalysed by XTP/dITP diphosphohydrolase: RSJ17_06835, RSJ17_11260, RSJ17_15130.
dGTP <=> Deoxyguanosine. dGTP + H2O <=> Deoxyguanosine + Triphosphate (R01856, EC 3.1.5.1). Catalysed by dGTPase: RSJ17_13900.
Deoxyguanosine <=> dGMP. dGMP + H2O <=> Deoxyguanosine + Orthophosphate (R01968, EC 3.1.3.5). Catalysed by 5'/3'-nucleotidase: RSJ17_03395; 5'-nucleotidase / UDP-sugar diphosphatase: RSJ17_17980.
Deoxyguanosine <=> Guanine. Deoxyguanosine + Orthophosphate <=> Guanine + 2-Deoxy-D-ribose 1-phosphate (R01969, EC 2.4.2.1). Catalysed by purine-nucleoside phosphorylase: RSJ17_12195, RSJ17_12200.
GTP <=> dGTP. GTP + Formate <=> dGTP + CO2 + H2O (R11633, EC 1.1.98.6). Catalysed by ribonucleoside-triphosphate reductase (formate): RSJ17_21510.
Dihydrofolate <=> Folate. Dihydrofolate + NAD+ <=> Folate + NADH + H+ (R02235, EC 1.5.1.3). Catalysed by dihydrofolate reductase: RSJ17_06865.
Folate <=> Tetrahydrofolate. Tetrahydrofolate + 2 NAD+ <=> Folate + 2 NADH + 2 H+ (R00937, EC 1.5.1.3). Catalysed by dihydrofolate reductase: RSJ17_06865.
Tetrahydrofolate <=> Folinic acid. Folinic acid + L-Glutamate <=> Tetrahydrofolate + N-Formyl-L-glutamate (R03189, EC 2.1.2.5). Catalysed by glutamate formiminotransferase / 5-formyltetrahydrofolate cyclo-ligase: RSJ17_08200.
Folinic acid <=> 5,10-Methenyltetrahydrofolate. ATP + Folinic acid + H+ <=> ADP + Orthophosphate + 5,10-Methenyltetrahydrofolate (R02301, EC 6.3.3.2). Catalysed by glutamate formiminotransferase / 5-formyltetrahydrofolate cyclo-ligase: RSJ17_08200; 5-formyltetrahydrofolate cyclo-ligase: RSJ17_04960.
Tetrahydrofolate <=> 10-Formyltetrahydrofolate. L-Methionyl-tRNA + 10-Formyltetrahydrofolate <=> Tetrahydrofolate + N-Formylmethionyl-tRNA (R03940, EC 2.1.2.9). Catalysed by methionyl-tRNA formyltransferase: RSJ17_09030.
Tetrahydrofolate <=> 5,10-Methenyltetrahydrofolate. 5'-Phosphoribosylglycinamide + 5,10-Methenyltetrahydrofolate + H2O <=> 5'-Phosphoribosyl-N-formylglycinamide + Tetrahydrofolate (R04326, EC 2.1.2.2). Catalysed by phosphoribosylglycinamide formyltransferase 1: RSJ17_15750.
Folate <=> Tetrahydrofolate. Tetrahydrofolate + 2 NADP+ <=> Folate + 2 NADPH + 2 H+ (R00940, EC 1.5.1.3). Catalysed by dihydrofolate reductase: RSJ17_06865.
Dihydrofolate <=> Folate. Dihydrofolate + NADP+ <=> Folate + NADPH + H+ (R02236, EC 1.5.1.3). Catalysed by dihydrofolate reductase: RSJ17_06865.
P1,P4-Bis(5'-adenosyl)tetraphosphate <=> ADP. P1,P4-Bis(5'-adenosyl)tetraphosphate + H2O <=> 2 ADP (R00125, EC 3.6.1.41). Catalysed by bis(5'-nucleosyl)-tetraphosphatase (symmetrical): RSJ17_14135.
Adenosine <=> Adenine. Adenosine + Orthophosphate <=> Adenine + alpha-D-Ribose 1-phosphate (R01561, EC 2.4.2.1). Catalysed by purine-nucleoside phosphorylase: RSJ17_12195, RSJ17_12200; purine-nucleoside/S-methyl-5'-thioadenosine phosphorylase / adenosine deaminase: RSJ17_08910.
AMP <=> Adenine. AMP + Diphosphate <=> Adenine + 5-Phospho-alpha-D-ribose 1-diphosphate (R00190, EC 2.4.2.7). Catalysed by adenine phosphoribosyltransferase: RSJ17_08610.
P1,P4-Bis(5'-adenosyl)tetraphosphate <=> ATP. P1,P4-Bis(5'-adenosyl)tetraphosphate + H2O <=> ATP + AMP (R00184, EC 3.6.1.17). Catalysed by bis(5'-nucleosidyl)-tetraphosphatase: RSJ17_06095.
ATP <=> 3',5'-Cyclic AMP. ATP <=> 3',5'-Cyclic AMP + Diphosphate (R00089, EC 4.6.1.1). Catalysed by adenylate cyclase, class 2: RSJ17_15485.
dATP <=> dADP. dATP + Pyruvate <=> dADP + Phosphoenolpyruvate (R01138, EC 2.7.1.40). Catalysed by pyruvate kinase: RSJ17_17940.
dADP <=> dAMP. ATP + dAMP <=> ADP + dADP (R01547, EC 2.7.4.3). Catalysed by adenylate kinase: RSJ17_03745.
dAMP <=> Deoxyadenosine. dAMP + H2O <=> Deoxyadenosine + Orthophosphate (R02088, EC 3.1.3.5). Catalysed by 5'/3'-nucleotidase: RSJ17_03395; 5'-nucleotidase / UDP-sugar diphosphatase: RSJ17_17980.
Deoxyadenosine <=> Deoxyinosine. Deoxyadenosine + H2O <=> Deoxyinosine + Ammonia (R02556, EC 3.5.4.4). Catalysed by adenosine deaminase: RSJ17_15670.
Deoxyadenosine <=> Adenine. Deoxyadenosine + Orthophosphate <=> Adenine + 2-Deoxy-D-ribose 1-phosphate (R02557, EC 2.4.2.1). Catalysed by purine-nucleoside phosphorylase: RSJ17_12195, RSJ17_12200.
ATP <=> dATP. ATP + Formate <=> dATP + CO2 + H2O (R11634, EC 1.1.98.6). Catalysed by ribonucleoside-triphosphate reductase (formate): RSJ17_21510.
Sulfite <=> Hydrogen sulfide. Sulfite + 3 NADH + 3 H+ <=> Hydrogen sulfide + 3 NAD+ + 3 H2O (R10146). Catalysed by anaerobic sulfite reductase subunit C: RSJ17_10755; anaerobic sulfite reductase subunit A: RSJ17_10745; anaerobic sulfite reductase subunit B: RSJ17_10750.
Hydrogen sulfide <=> Sulfur. Hydrogen sulfide + NAD+ <=> Sulfur + NADH + H+ (R10419, EC 1.8.1.18). Catalysed by CoA-dependent NAD(P)H sulfur oxidoreductase: RSJ17_18495.
Hydrogen sulfide <=> Sulfur. Hydrogen sulfide + NADP+ <=> Sulfur + NADPH + H+ (R10438, EC 1.8.1.18). Catalysed by CoA-dependent NAD(P)H sulfur oxidoreductase: RSJ17_18495.
L-Methionine <=> Methanethiol. L-Methionine + H2O <=> Methanethiol + Ammonia + 2-Oxobutanoate (R00654, EC 4.4.1.11). Catalysed by methionine-gamma-lyase: RSJ17_06900.
L-Methionine <=> L-Methionine S-oxide. L-Methionine + Thioredoxin disulfide + H2O <=> L-Methionine S-oxide + Thioredoxin (R02025, EC 1.8.4.14). Catalysed by L-methionine (R)-S-oxide reductase: RSJ17_05935.
Cob(I)yrinate a,c diamide <=> Adenosyl cobyrinate a,c diamide. Cob(I)yrinate a,c diamide + ATP <=> Adenosyl cobyrinate a,c diamide + Triphosphate (R05220, EC 2.5.1.17). Catalysed by cob(I)alamin adenosyltransferase: RSJ17_04730; cob(I)alamin adenosyltransferase: RSJ17_06345, RSJ17_07855.
1-(5'-Phosphoribosyl)-5-amino-4-imidazolecarboxamide <=> 5-Amino-4-imidazolecarboxyamide. 1-(5'-Phosphoribosyl)-5-amino-4-imidazolecarboxamide + Diphosphate <=> 5-Amino-4-imidazolecarboxyamide + 5-Phospho-alpha-D-ribose 1-diphosphate (R04378, EC 2.4.2.7). Catalysed by adenine phosphoribosyltransferase: RSJ17_08610.
Hypoxanthine <=> Adenine. Adenine + H2O <=> Hypoxanthine + Ammonia (R01244, EC 3.5.4.2). Catalysed by adenine deaminase: RSJ17_07115, RSJ17_11915.
Hypoxanthine <=> Deoxyinosine. Deoxyinosine + Orthophosphate <=> Hypoxanthine + 2-Deoxy-D-ribose 1-phosphate (R02748, EC 2.4.2.1). Catalysed by purine-nucleoside phosphorylase: RSJ17_12195, RSJ17_12200.
IMP <=> Hypoxanthine. IMP + Diphosphate <=> Hypoxanthine + 5-Phospho-alpha-D-ribose 1-diphosphate (R01132, EC 2.4.2.8). Catalysed by hypoxanthine phosphoribosyltransferase: RSJ17_03260, RSJ17_08265.
Dimethylallyl diphosphate <=> tRNA containing 6-isopentenyladenosine. Dimethylallyl diphosphate + tRNA adenine <=> Diphosphate + tRNA containing 6-isopentenyladenosine (R01122, EC 2.5.1.75). Catalysed by tRNA dimethylallyltransferase: RSJ17_12060.
2-Oxobutanoate <=> Propanoyl-CoA. 2 Oxidized ferredoxin + 2-Oxobutanoate + CoA <=> 2 Reduced ferredoxin + Propanoyl-CoA + CO2 + 2 H+ (R01199, EC 1.2.7.1). Catalysed by pyruvate ferredoxin oxidoreductase alpha subunit: porA; pyruvate ferredoxin oxidoreductase beta subunit: RSJ17_19500; pyruvate ferredoxin oxidoreductase delta subunit: RSJ17_19510; pyruvate ferredoxin oxidoreductase gamma subunit: RSJ17_19515.
2-Oxobutanoate <=> Propanoyl-CoA. 2-Oxobutanoate + CoA <=> Propanoyl-CoA + Formate (R06987, EC 2.3.1.54). Catalysed by formate C-acetyltransferase: RSJ17_09270.
D-Fructose <=> D-Fructose 1-phosphate. ATP + D-Fructose <=> ADP + D-Fructose 1-phosphate (R00866, EC 2.7.1.3). Catalysed by ketohexokinase: RSJ17_06910.
D-Fructose 1-phosphate <=> Glycerone phosphate. D-Fructose 1-phosphate <=> Glycerone phosphate + D-Glyceraldehyde (R02568, EC 4.1.2.13). Catalysed by fructose-bisphosphate aldolase, class II: RSJ17_15465.
CTP <=> CMP. CTP + H2O <=> CMP + Diphosphate (R00515, EC 3.6.1.-). Catalysed by nucleoside triphosphate pyrophosphatase: RSJ17_14245.
CMP <=> Cytidine. CMP + H2O <=> Cytidine + Orthophosphate (R00511, EC 3.1.3.5). Catalysed by 5'/3'-nucleotidase: RSJ17_03395; 5'-nucleotidase / UDP-sugar diphosphatase: RSJ17_17980.
Cytidine <=> Uridine. Cytidine + H2O <=> Uridine + Ammonia (R01878, EC 3.5.4.5). Catalysed by cytidine deaminase: RSJ17_13935, RSJ17_19225.
Uracil <=> Pseudouridine 5'-phosphate. Uracil + D-Ribose 5-phosphate <=> Pseudouridine 5'-phosphate + H2O (R01055, EC 4.2.1.70). Catalysed by pseudouridylate synthase: RSJ17_11145.
Cytidine <=> Cytosine. Cytidine + Orthophosphate <=> Cytosine + alpha-D-Ribose 1-phosphate (R02296, EC 2.4.2.2). Catalysed by pyrimidine-nucleoside phosphorylase: deoA.
CMP <=> Cytidine. ATP + Cytidine <=> ADP + CMP (R00513, EC 2.7.1.48). Catalysed by uridine kinase: RSJ17_08855, RSJ17_15450.
CMP <=> Cytidine. UTP + Cytidine <=> UDP + CMP (R00516). Catalysed by uridine kinase: RSJ17_08855, RSJ17_15450.
CMP <=> Cytidine. GTP + Cytidine <=> GDP + CMP (R00517, EC 2.7.1.48). Catalysed by uridine kinase: RSJ17_08855, RSJ17_15450.
CMP <=> Cytidine. dATP + Cytidine <=> dADP + CMP (R01548). Catalysed by uridine kinase: RSJ17_08855, RSJ17_15450.
CMP <=> Cytidine. dGTP + Cytidine <=> dGDP + CMP (R02091). Catalysed by uridine kinase: RSJ17_08855, RSJ17_15450.
CMP <=> Cytidine. dCTP + Cytidine <=> dCDP + CMP (R02371). Catalysed by uridine kinase: RSJ17_08855, RSJ17_15450.
CMP <=> Cytidine. dUTP + Cytidine <=> dUDP + CMP (R02372). Catalysed by uridine kinase: RSJ17_08855, RSJ17_15450.
CDP <=> CMP. ATP + CMP <=> ADP + CDP (R00512, EC 2.7.4.25). Catalysed by CMP/dCMP kinase: RSJ17_12105.
dUDP <=> dUMP. ATP + dUMP <=> ADP + dUDP (R02098, EC 2.7.4.9). Catalysed by dTMP kinase: RSJ17_00845.
dUMP <=> dCMP. dCMP + H2O <=> dUMP + Ammonia (R01663, EC 3.5.4.12). Catalysed by dCMP deaminase: RSJ17_21070.
dUTP <=> UTP. UTP + Formate <=> dUTP + CO2 + H2O (R11635, EC 1.1.98.6). Catalysed by ribonucleoside-triphosphate reductase (formate): RSJ17_21510.
CTP <=> dCTP. CTP + Formate <=> dCTP + CO2 + H2O (R11636, EC 1.1.98.6). Catalysed by ribonucleoside-triphosphate reductase (formate): RSJ17_21510.
L-Lysine <=> (3S)-3,6-Diaminohexanoate (R00461, EC 5.4.3.2). Catalysed by lysine 2,3-aminomutase: RSJ17_19905.
(3S)-3,6-Diaminohexanoate <=> (3S,5S)-3,5-Diaminohexanoate (R03275, EC 5.4.3.3). Catalysed by beta-lysine 5,6-aminomutase alpha subunit: RSJ17_19890; beta-lysine 5,6-aminomutase beta subunit: RSJ17_19885.
(3S,5S)-3,5-Diaminohexanoate <=> (S)-5-Amino-3-oxohexanoic acid. (3S,5S)-3,5-Diaminohexanoate + H2O + NAD+ <=> (S)-5-Amino-3-oxohexanoic acid + Ammonia + NADH + H+ (R03349, EC 1.4.1.11). Catalysed by L-erythro-3,5-diaminohexanoate dehydrogenase: RSJ17_19910.
(S)-5-Amino-3-oxohexanoic acid <=> L-3-Aminobutyryl-CoA. (S)-5-Amino-3-oxohexanoic acid + Acetyl-CoA <=> L-3-Aminobutyryl-CoA + Acetoacetate (R10564, EC 2.3.1.247). Catalysed by 3-keto-5-aminohexanoate cleavage enzyme: RSJ17_19915.
L-3-Aminobutyryl-CoA <=> Crotonoyl-CoA. L-3-Aminobutyryl-CoA <=> Crotonoyl-CoA + Ammonia (R03030, EC 4.3.1.14). Catalysed by 3-aminobutyryl-CoA ammonia-lyase: RSJ17_19920.
5-Aminopentanoate <=> D-Proline (R02825, EC 1.21.4.1, 1.4.1.12). Catalysed by D-proline reductase (dithiol) PrdA: RSJ17_05070; 2,4-diaminopentanoate dehydrogenase: RSJ17_08675.
Glutaconyl-1-CoA <=> Crotonoyl-CoA. Glutaconyl-1-CoA <=> Crotonoyl-CoA + CO2 (R03028, EC 1.3.8.6, 7.2.4.5). Catalysed by carboxybiotin decarboxylase: RSJ17_03295.
D-Lysine <=> (2R,5S)-2,5-Diaminohexanoate (R02852, EC 5.4.3.3). Catalysed by beta-lysine 5,6-aminomutase alpha subunit: RSJ17_19890; beta-lysine 5,6-aminomutase beta subunit: RSJ17_19885.
(2R,5S)-2,5-Diaminohexanoate <=> 2-Amino-5-oxohexanoate. (2R,5S)-2,5-Diaminohexanoate + H2O + NAD+ <=> 2-Amino-5-oxohexanoate + Ammonia + NADH + H+ (R04687, EC 1.4.1.12). Catalysed by 2,4-diaminopentanoate dehydrogenase: RSJ17_08675.
(2R,5S)-2,5-Diaminohexanoate <=> 2-Amino-5-oxohexanoate. (2R,5S)-2,5-Diaminohexanoate + H2O + NADP+ <=> 2-Amino-5-oxohexanoate + Ammonia + NADPH + H+ (R04688, EC 1.4.1.12). Catalysed by 2,4-diaminopentanoate dehydrogenase: RSJ17_08675.
L-Serine <=> Dehydroalanine. L-Serine <=> Dehydroalanine + H2O (R00590, EC 4.3.1.17). Catalysed by L-serine dehydratase: RSJ17_15440, RSJ17_15445.
L-Serine <=> 5,10-Methylenetetrahydromethanopterin. L-Serine + 5,6,7,8-Tetrahydromethanopterin <=> 5,10-Methylenetetrahydromethanopterin + Glycine + H2O (R09099, EC 2.1.2.1). Catalysed by glycine hydroxymethyltransferase: RSJ17_08665.
Chitobiose <=> N-Acetyl-D-glucosamine. Chitobiose + H2O <=> 2 N-Acetyl-D-glucosamine (R00022, EC 3.2.1.52). Catalysed by beta-N-acetylhexosaminidase: RSJ17_13330.
Uroporphyrinogen I <=> Coproporphyrinogen I. Uroporphyrinogen I <=> Coproporphyrinogen I + 4 CO2 (R04972, EC 4.1.1.37). Catalysed by uroporphyrinogen decarboxylase: RSJ17_10625, RSJ17_16950.
Hydroxyproline <=> L-1-Pyrroline-3-hydroxy-5-carboxylate. Hydroxyproline + NAD+ <=> L-1-Pyrroline-3-hydroxy-5-carboxylate + NADH + H+ (R03291, EC 1.5.1.2). Catalysed by pyrroline-5-carboxylate reductase: RSJ17_07630.
Hydroxyproline <=> L-1-Pyrroline-3-hydroxy-5-carboxylate. Hydroxyproline + NADP+ <=> L-1-Pyrroline-3-hydroxy-5-carboxylate + NADPH + H+ (R03293, EC 1.5.1.2). Catalysed by pyrroline-5-carboxylate reductase: RSJ17_07630.
Hydroxyproline <=> (S)-1-Pyrroline-5-carboxylate. Hydroxyproline <=> (S)-1-Pyrroline-5-carboxylate + H2O (R11819, EC 4.2.1.172). Catalysed by trans-4-hydroxy-L-proline dehydratase: RSJ17_07625.
L-Proline <=> D-Proline (R01255, EC 5.1.1.4). Catalysed by proline racemase: RSJ17_05095.
alpha-D-Ribose 1-phosphate <=> D-Ribose 5-phosphate (R01057, EC 5.4.2.2, 5.4.2.7). Catalysed by phosphoglucomutase: RSJ17_05320, RSJ17_21445; phosphopentomutase: RSJ17_12205.
UMP <=> UTP. UTP + H2O <=> UMP + Diphosphate (R00662, EC 3.6.1.-). Catalysed by nucleoside triphosphate pyrophosphatase: RSJ17_14245.
UMP <=> Uridine. UMP + H2O <=> Uridine + Orthophosphate (R00963, EC 3.1.3.5). Catalysed by 5'/3'-nucleotidase: RSJ17_03395; 5'-nucleotidase / UDP-sugar diphosphatase: RSJ17_17980.
UMP <=> Uracil. UMP + Diphosphate <=> Uracil + 5-Phospho-alpha-D-ribose 1-diphosphate (R00966, EC 2.4.2.9). Catalysed by uracil phosphoribosyltransferase: RSJ17_21190; pyrimidine operon attenuation protein / uracil phosphoribosyltransferase: RSJ17_12480.
UMP <=> Uridine. UTP + Uridine <=> UDP + UMP (R00967). Catalysed by uridine kinase: RSJ17_08855, RSJ17_15450.
UMP <=> Uridine. GTP + Uridine <=> GDP + UMP (R00968, EC 2.7.1.48). Catalysed by uridine kinase: RSJ17_08855, RSJ17_15450.
UMP <=> Uridine. ITP + Uridine <=> IDP + UMP (R00970). Catalysed by uridine kinase: RSJ17_08855, RSJ17_15450.
UMP <=> Uridine. dGTP + Uridine <=> dGDP + UMP (R01880). Catalysed by uridine kinase: RSJ17_08855, RSJ17_15450.
UMP <=> Uridine. dTTP + Uridine <=> dTDP + UMP (R02097). Catalysed by uridine kinase: RSJ17_08855, RSJ17_15450.
UMP <=> Uridine. dCTP + Uridine <=> dCDP + UMP (R02327). Catalysed by uridine kinase: RSJ17_08855, RSJ17_15450.
UMP <=> Uridine. dUTP + Uridine <=> dUDP + UMP (R02332). Catalysed by uridine kinase: RSJ17_08855, RSJ17_15450.
Thiamin diphosphate <=> Thiamin monophosphate. Thiamin diphosphate + H2O <=> Thiamin monophosphate + Orthophosphate (R00615, EC 3.6.1.-). Catalysed by ribosome biogenesis GTPase / thiamine phosphate phosphatase: RSJ17_04780, RSJ17_09060, RSJ17_18090.
Thiamin diphosphate <=> Thiamin triphosphate. Thiamin diphosphate + ADP <=> Thiamin triphosphate + AMP (R11319, EC 2.7.4.3). Catalysed by adenylate kinase: RSJ17_03745.
1-Phosphatidyl-D-myo-inositol <=> Inositol 1-phosphate. 1-Phosphatidyl-D-myo-inositol + H2O <=> Inositol 1-phosphate + 1,2-Diacyl-sn-glycerol (R03332, EC 3.1.4.3). Catalysed by phospholipase C: RSJ17_11775; phospholipase C / alpha-toxin: RSJ17_10090.
Menaquinone <=> Menaquinol. Menaquinone + H+ + NADH <=> Menaquinol + NAD+ (R02964, EC 1.6.5.2). Catalysed by NAD(P)H dehydrogenase (quinone): RSJ17_07535.
meso-2,6-Diaminoheptanedioate <=> UDP-N-acetylmuramoyl-L-alanyl-gamma-D-glutamyl-meso-2,6-diaminopimelate. ATP + UDP-N-acetylmuramoyl-L-alanyl-D-glutamate + meso-2,6-Diaminoheptanedioate <=> ADP + Orthophosphate + UDP-N-acetylmuramoyl-L-alanyl-gamma-D-glutamyl-meso-2,6-diaminopimelate (R02788, EC 6.3.2.13). Catalysed by UDP-N-acetylmuramoyl-L-alanyl-D-glutamate--2,6-diaminopimelate ligase: RSJ17_04700, RSJ17_12580, RSJ17_21490.
UDP-N-acetylmuramoyl-L-alanyl-gamma-D-glutamyl-meso-2,6-diaminopimelate <=> UDP-N-acetylmuramoyl-L-alanyl-D-glutamyl-6-carboxy-L-lysyl-D-alanyl-D-alanine. ATP + UDP-N-acetylmuramoyl-L-alanyl-gamma-D-glutamyl-meso-2,6-diaminopimelate + D-Alanyl-D-alanine <=> ADP + Orthophosphate + UDP-N-acetylmuramoyl-L-alanyl-D-glutamyl-6-carboxy-L-lysyl-D-alanyl-D-alanine (R04617, EC 6.3.2.10). Catalysed by UDP-N-acetylmuramoyl-tripeptide--D-alanyl-D-alanine ligase: RSJ17_12575.
UDP-N-acetylmuramoyl-L-alanyl-D-glutamyl-6-carboxy-L-lysyl-D-alanyl-D-alanine <=> Undecaprenyl-diphospho-N-acetylmuramoyl-L-alanyl-D-glutamyl-meso-2,6-diaminopimeloyl-D-alanyl-D-alanine. UDP-N-acetylmuramoyl-L-alanyl-D-glutamyl-6-carboxy-L-lysyl-D-alanyl-D-alanine + di-trans,poly-cis-Undecaprenyl phosphate <=> UMP + Undecaprenyl-diphospho-N-acetylmuramoyl-L-alanyl-D-glutamyl-meso-2,6-diaminopimeloyl-D-alanyl-D-alanine (R05630, EC 2.7.8.13). Catalysed by phospho-N-acetylmuramoyl-pentapeptide-transferase: RSJ17_12570.
Undecaprenyl-diphospho-N-acetylmuramoyl-L-alanyl-D-glutamyl-meso-2,6-diaminopimeloyl-D-alanyl-D-alanine <=> Undecaprenyl-diphospho-N-acetylmuramoyl-(N-acetylglucosamine)-L-alanyl-D-glutamyl-meso-2,6-diaminopimeloyl-D-alanyl-D-alanine. Undecaprenyl-diphospho-N-acetylmuramoyl-L-alanyl-D-glutamyl-meso-2,6-diaminopimeloyl-D-alanyl-D-alanine + UDP-N-acetyl-alpha-D-glucosamine <=> Undecaprenyl-diphospho-N-acetylmuramoyl-(N-acetylglucosamine)-L-alanyl-D-glutamyl-meso-2,6-diaminopimeloyl-D-alanyl-D-alanine + UDP (R05032, EC 2.4.1.227). Catalysed by UDP-N-acetylglucosamine--N-acetylmuramyl-(pentapeptide) pyrophosphoryl-undecaprenol N-acetylglucosamine transferase: RSJ17_13015.
D-Glucuronolactone <=> D-Glucarate. D-Glucuronolactone + NAD+ + 2 H2O <=> D-Glucarate + NADH + H+ (R02957, EC 1.2.1.3). Catalysed by aldehyde dehydrogenase (NAD+): RSJ17_03050.
Indole-3-acetaldehyde <=> Indole-3-acetate. Indole-3-acetaldehyde + NAD+ + H2O <=> Indole-3-acetate + NADH + H+ (R02678, EC 1.2.1.3). Catalysed by aldehyde dehydrogenase (NAD+): RSJ17_03050.
Formylanthranilate <=> Anthranilate. Formylanthranilate + H2O <=> Formate + Anthranilate (R00988, EC 3.5.1.9). Catalysed by arylformamidase: RSJ17_09730.
Nicotinate D-ribonucleotide <=> Nicotinate. Nicotinate D-ribonucleotide + Diphosphate + ADP + Orthophosphate <=> Nicotinate + 5-Phospho-alpha-D-ribose 1-diphosphate + ATP + H2O + H+ (R01724, EC 6.3.4.21). Catalysed by nicotinate phosphoribosyltransferase: RSJ17_11810.
Nicotinate D-ribonucleotide <=> Deamino-NAD+. Deamino-NAD+ + H2O <=> AMP + Nicotinate D-ribonucleotide (R03004, EC 3.6.1.22). Catalysed by NAD+ diphosphatase: RSJ17_01030.
Nicotinate D-ribonucleotide <=> Nicotinate D-ribonucleoside. Nicotinate D-ribonucleotide + H2O <=> Nicotinate D-ribonucleoside + Orthophosphate (R03346, EC 3.1.3.5). Catalysed by 5'/3'-nucleotidase: RSJ17_03395; 5'-nucleotidase / UDP-sugar diphosphatase: RSJ17_17980.
Nicotinate D-ribonucleoside <=> Nicotinate. Nicotinate D-ribonucleoside + Orthophosphate <=> Nicotinate + alpha-D-Ribose 1-phosphate + H+ (R02295, EC 2.4.2.1). Catalysed by purine-nucleoside phosphorylase: RSJ17_12195, RSJ17_12200.
NAD+ <=> NADP+. ATP + NAD+ <=> ADP + NADP+ (R00104, EC 2.7.1.23). Catalysed by NAD+ kinase: RSJ17_12300.
NAD+ <=> Nicotinamide. NAD+ + Histone N6-acetyl-L-lysine + H2O <=> Nicotinamide + Histone-L-lysine + O-Acetyl-ADP-ribose + H+ (R10633, EC 2.3.1.286). Catalysed by NAD-dependent protein deacetylase/lipoamidase: RSJ17_13165.
NAD+ <=> Nicotinamide. NAD+ + Protein N6-acetyl-L-lysine + H2O <=> Nicotinamide + Protein lysine + O-Acetyl-ADP-ribose + H+ (R10634, EC 2.3.1.286). Catalysed by NAD-dependent protein deacetylase/lipoamidase: RSJ17_13165.
dGDP <=> dGTP. dGTP + Pyruvate <=> dGDP + Phosphoenolpyruvate (R01858, EC 2.7.1.40). Catalysed by pyruvate kinase: RSJ17_17940.
dGDP <=> dGMP. ATP + dGMP <=> ADP + dGDP (R02090, EC 2.7.4.8). Catalysed by guanylate kinase: RSJ17_09005.
dCDP <=> dCMP. ATP + dCMP <=> ADP + dCDP (R01665, EC 2.7.4.25). Catalysed by CMP/dCMP kinase: RSJ17_12105.
L-Alanine <=> D-Alanine (R00401, EC 5.1.1.1). Catalysed by alanine racemase: RSJ17_05565, RSJ17_06625.
L-Citrulline <=> L-Arginine. L-Arginine + H2O <=> L-Citrulline + Ammonia (R00552, EC 3.5.3.6). Catalysed by arginine deiminase: RSJ17_00720, RSJ17_18485.
Pyridoxamine phosphate <=> Pyridoxamine. ATP + Pyridoxamine <=> ADP + Pyridoxamine phosphate (R02493, EC 2.7.1.35). Catalysed by pyridoxine kinase: RSJ17_16960.
O-Phospho-L-serine <=> L-Cysteine. O-Phospho-L-serine + Hydrogen sulfide <=> L-Cysteine + Orthophosphate (R07274, EC 2.5.1.47). Catalysed by cysteine synthase: RSJ17_07470, RSJ17_16680.
Tryptamine <=> Indole-3-acetaldehyde. Tryptamine + H2O + Oxygen <=> Indole-3-acetaldehyde + Ammonia + Hydrogen peroxide (R02173, EC 1.4.3.4). Catalysed by monoamine oxidase: RSJ17_18175.
Thymine <=> Thymidine. Thymidine + Orthophosphate <=> Thymine + 2-Deoxy-D-ribose 1-phosphate (R01570, EC 2.4.2.2). Catalysed by pyrimidine-nucleoside phosphorylase: deoA.
Thymidine <=> dTMP. ATP + Thymidine <=> ADP + dTMP (R01567, EC 2.7.1.21). Catalysed by thymidine kinase: RSJ17_21235.
dTTP <=> dTMP. dTTP + H2O <=> dTMP + Diphosphate (R11323, EC 3.6.1.-). Catalysed by nucleoside triphosphate pyrophosphatase: RSJ17_14245.
Thymidine <=> dTMP. dTMP + H2O <=> Thymidine + Orthophosphate (R01569, EC 3.1.3.5). Catalysed by 5'/3'-nucleotidase: RSJ17_03395; 5'-nucleotidase / UDP-sugar diphosphatase: RSJ17_17980.
Biotin <=> Biotinyl-5'-AMP. ATP + Biotin <=> Diphosphate + Biotinyl-5'-AMP (R01074, EC 6.3.4.15). Catalysed by BirA family transcriptional regulator, biotin operon repressor / biotin---[acetyl-CoA-carboxylase] ligase: RSJ17_05800.
Biotinyl-5'-AMP <=> Holo-[carboxylase]. Biotinyl-5'-AMP + Apo-[carboxylase] <=> AMP + Holo-[carboxylase] (R05145, EC 6.3.4.15). Catalysed by BirA family transcriptional regulator, biotin operon repressor / biotin---[acetyl-CoA-carboxylase] ligase: RSJ17_05800.
Allantoate <=> (S)-Ureidoglycine. Allantoate + H2O <=> (S)-Ureidoglycine + Ammonia + CO2 (R02423, EC 3.5.3.9). Catalysed by allantoate deiminase: RSJ17_17115.
(S)-Ureidoglycine <=> (S)-Ureidoglycolate. (S)-Ureidoglycine + H2O <=> (S)-Ureidoglycolate + Ammonia (R05554, EC 3.5.3.26). Catalysed by (S)-ureidoglycine aminohydrolase: RSJ17_17105.
HCO3- <=> CO2. HCO3- + H+ <=> CO2 + H2O (R10092, EC 4.2.1.1). Catalysed by carbonic anhydrase: RSJ17_05930.
(S)-Ureidoglycolate <=> Oxalureate. (S)-Ureidoglycolate + NAD+ <=> Oxalureate + NADH + H+ (R02935, EC 1.1.1.350). Catalysed by ureidoglycolate dehydrogenase (NAD+): RSJ17_17100.
(S)-Ureidoglycolate <=> Oxalureate. (S)-Ureidoglycolate + NADP+ <=> Oxalureate + NADPH + H+ (R02936, EC 1.1.1.154). Catalysed by ureidoglycolate dehydrogenase (NAD+): RSJ17_17100.
S-Adenosyl-L-homocysteine <=> S-Inosyl-L-homocysteine. S-Adenosyl-L-homocysteine + H2O <=> S-Inosyl-L-homocysteine + Ammonia (R00193, EC 3.5.4.28). Catalysed by 5-methylthioadenosine/S-adenosylhomocysteine deaminase: RSJ17_15795.
Tetrahydrobiopterin <=> 7,8-Dihydrobiopterin. Tetrahydrobiopterin + NADP+ <=> 7,8-Dihydrobiopterin + NADPH + H+ (R11765, EC 1.5.1.3). Catalysed by dihydrofolate reductase: RSJ17_06865.
Tyramine <=> 4-Hydroxyphenylacetaldehyde. Tyramine + H2O + Oxygen <=> 4-Hydroxyphenylacetaldehyde + Ammonia + Hydrogen peroxide (R02382, EC 1.4.3.4). Catalysed by monoamine oxidase: RSJ17_18175.
L-2,4-Diaminobutanoate <=> 1,3-Diaminopropane. L-2,4-Diaminobutanoate <=> 1,3-Diaminopropane + CO2 (R07650, EC 4.1.1.86). Catalysed by L-2,4-diaminobutyrate decarboxylase: RSJ17_17315.
S-(Hydroxymethyl)glutathione <=> S-Formylglutathione. S-(Hydroxymethyl)glutathione + NAD+ <=> S-Formylglutathione + NADH + H+ (R06983, EC 1.1.1.284). Catalysed by S-(hydroxymethyl)glutathione dehydrogenase / alcohol dehydrogenase: RSJ17_17045.
Methylamine <=> N-Methyl-L-glutamate. Methylamine + L-Glutamate <=> Ammonia + N-Methyl-L-glutamate (R01586, EC 2.1.1.21). Catalysed by methylamine---glutamate N-methyltransferase subunit C: RSJ17_19035.
Trimethylamine <=> Betaine. Acetyl phosphate + Trimethylamine + Thioredoxin disulfide + H2O <=> Betaine + Orthophosphate + Thioredoxin (R07228, EC 1.21.4.4). Catalysed by glycine/sarcosine/betaine reductase complex component C subunit alpha: RSJ17_15270; glycine/sarcosine/betaine reductase complex component C subunit beta: RSJ17_15275; betaine reductase complex component B subunit alpha: RSJ17_02990; betaine reductase complex component B subunit beta: RSJ17_02995.
Molybdoenzyme molybdenum cofactor <=> Cytidylyl molybdenum cofactor. Molybdoenzyme molybdenum cofactor + CTP <=> Cytidylyl molybdenum cofactor + Diphosphate (R11582, EC 2.7.7.76). Catalysed by molybdenum cofactor cytidylyltransferase: RSJ17_06270, RSJ17_21155.
Dopamine <=> 3,4-Dihydroxyphenylacetaldehyde. Dopamine + H2O + Oxygen <=> 3,4-Dihydroxyphenylacetaldehyde + Ammonia + Hydrogen peroxide (R04300, EC 1.4.3.4). Catalysed by monoamine oxidase: RSJ17_18175.
3-Methoxytyramine <=> 3-Methoxy-4-hydroxyphenylacetaldehyde. 3-Methoxytyramine + H2O + Oxygen <=> 3-Methoxy-4-hydroxyphenylacetaldehyde + Hydrogen peroxide + Ammonia (R04890, EC 1.4.3.4). Catalysed by monoamine oxidase: RSJ17_18175.
Propanoate <=> Propanoyl-CoA. Acetyl-CoA + Propanoate <=> Acetate + Propanoyl-CoA (R00928, EC 2.8.3.1). Catalysed by propionate CoA-transferase: RSJ17_19060.
Propanoate <=> Propanoyl phosphate. ATP + Propanoate <=> ADP + Propanoyl phosphate (R01353, EC 2.7.2.1). Catalysed by acetate kinase: RSJ17_14825.
D-Galactosamine 6-phosphate <=> D-Tagatose 6-phosphate. D-Galactosamine 6-phosphate + H2O <=> D-Tagatose 6-phosphate + Ammonia (R08365, EC 3.5.99.-). Catalysed by D-galactosamine 6-phosphate deaminase/isomerase: RSJ17_13815.
D-Tagatose 6-phosphate <=> D-Tagatose 1,6-bisphosphate. D-Tagatose 6-phosphate + ATP <=> D-Tagatose 1,6-bisphosphate + ADP (R03236, EC 2.7.1.11, 2.7.1.144). Catalysed by 6-phosphofructokinase 1: RSJ17_17945; tagatose 6-phosphate kinase: RSJ17_13775; ATP-dependent phosphofructokinase / diphosphate-dependent phosphofructokinase: RSJ17_11895.
D-Tagatose 1,6-bisphosphate <=> D-Glyceraldehyde 3-phosphate. D-Tagatose 1,6-bisphosphate <=> Glycerone phosphate + D-Glyceraldehyde 3-phosphate (R01069, EC 4.1.2.40). Catalysed by tagatose 1,6-diphosphate aldolase GatY/KbaY: RSJ17_13780.
D-Tagatose 6-phosphate <=> D-Tagatose 1,6-bisphosphate. CTP + D-Tagatose 6-phosphate <=> CDP + D-Tagatose 1,6-bisphosphate (R03237, EC 2.7.1.11). Catalysed by 6-phosphofructokinase 1: RSJ17_17945.
